A KEGG organism pathway
Organism: Streptomyces sp. JL1001 (Prokaryotes > Bacteria > Actinomycetota > Streptomyces)
Genes are placed on KEGG's reference pathway by orthology. The organism may not use every step.
Only part of this genome's gene assignments is listed here.

[Genes]
  hutH (R1Y80_23845): histidine ammonia-lyase [K01745; EC 4.3.1.3]

Name of this pathway: Cornified envelope formation - Streptomyces sp. JL1001
KEGG pathway stpj04382
Class: Organismal Systems > Development and regeneration
